model (BioSystemsUM/merlinv4_paper): Arginine and proline metabolism;Urea cycle and metabolism of amino groups
Organism: an organism or community that the file does not name
3 reactions and 5 genes.
The model file names no subsystems; reactions are grouped by the subsystem or pathway that their identifiers have in BiGG, VMH, KEGG or MetaCyc, so a group may be only a fragment of its pathway.

reaction | equation | compartment | EC | gene rule | PMID
OCT: Ornithine+Carbamoylphosphate<=>L-Citrulline+Phosphate | Ornithine_C5H13N2O2 + Carbamoyl phosphate_CH2NO5P <-> L-Citrulline_C6H14N3O3 + Phosphate_HPO4 | 3 | 2.1.3.3 | maker_Scaffold_93-augustus-gene-0.49-mRNA-1 protein AED_0.08 eAED_0.08 QI_92|1|1|1|1|1|9|151|294 | -
OCTm: Carbamoylphosphate+Ornithine<=>L-Citrulline+Phosphate | Carbamoyl phosphate_CH2NO5P + Ornithine_C5H13N2O2 <-> L-Citrulline_C6H14N3O3 + Phosphate_HPO4 | 11 | 2.1.3.3 | maker_Scaffold_93-augustus-gene-0.49-mRNA-1 protein AED_0.08 eAED_0.08 QI_92|1|1|1|1|1|9|151|294 | -
OCTh: Carbamoylphosphate+Ornithine<=>L-Citrulline+Phosphate | Carbamoyl phosphate_CH2NO5P + Ornithine_C5H13N2O2 <-> L-Citrulline_C6H14N3O3 + Phosphate_HPO4 | 9 | 2.1.3.3 | maker_Scaffold_93-augustus-gene-0.49-mRNA-1 protein AED_0.08 eAED_0.08 QI_92|1|1|1|1|1|9|151|294 | -